One subsystem of ModelinRefCondition_hcys_L_c (bgoli/cbmpy-dev), a genome-scale metabolic model of an organism or community that the file does not name: 40 reactions.
The model file names no subsystems; reactions are grouped by the subsystem or pathway that their identifiers have in BiGG, VMH, KEGG or MetaCyc, so a group may be only a fragment of its pathway.

1. nicotinate-nucleotide adenylyltransferase reversible, EC 2.7.7.1, 2.7.7.18
   ATP + H+ + Nicotinate D-ribonucleotide <=> Diphosphate + Deamino-NAD+  (cytosol)

2. 5'-nucleotidase (AMP), EC 3.1.3.5
   H2O + AMP => Phosphate + Adenosine  (cytosol)

3. purine-nucleoside phosphorylase (Adenosine), EC 2.4.2.1
   Phosphate + Adenosine <=> Adenine + alpha-D-Ribose 1-phosphate  (cytosol)

4. adenine phosphoribosyltransferase, EC 2.4.2.7, 2.4.2.8
   Adenine + 5-Phospho-alpha-D-ribose 1-diphosphate => Diphosphate + AMP  (cytosol)

5. ribonucleoside-diphosphate reductase (UDP), EC 1.17.4.1
   UDP + Reduced thioredoxin => H2O + dUDP + Oxidized thioredoxin  (cytosol)

6. nucleoside-diphosphate kinase (ATP_dUDP), EC 2.7.4.6
   ATP + dUDP <=> ADP + dUTP  (cytosol)

7. uridylate kinase (dUMP), EC 2.7.4.13, 2.7.4.4, 2.7.4.9
   ATP + dUMP <=> ADP + dUDP  (cytosol)

8. thymidylate synthase, EC 2.1.1.45
   5,10-Methylenetetrahydrofolate + dUMP => 7,8-Dihydrofolate + dTMP  (cytosol)

9. dTMP kinase, EC 2.7.4.12, 2.7.4.13, 2.7.4.9
   ATP + dTMP <=> ADP + dTDP  (cytosol)

10. nucleoside-diphosphate kinase (ATP_dTDP), EC 2.7.4.6
   ATP + dTDP <=> ADP + dTTP  (cytosol)

11. nucleoside-diphosphate kinase (ATP_UDP), EC 2.7.4.6
   ATP + UDP <=> ADP + UTP  (cytosol)

12. Nucleoside triphosphate pyrophosphorylase (utp), EC 3.6.1.8, 3.6.1.9
   H2O + UTP => H+ + Diphosphate + UMP  (cytosol)

13. UMP kinase, EC 2.7.4.14, 2.7.4.22, 2.7.4.4
   ATP + UMP <=> ADP + UDP  (cytosol)

14. nucleoside-diphosphate kinase (ATP_GDP), EC 2.7.4.6
   ATP + GDP <=> ADP + GTP  (cytosol)

15. pyruvate kinase(3), EC 2.7.1.40
   H+ + GDP + Phosphoenolpyruvate => GTP + Pyruvate  (cytosol)

16. pyruvate kinase(2), EC 2.7.1.40
   H+ + Phosphoenolpyruvate + UDP => Pyruvate + UTP  (cytosol)

17. guanylate cyclase, EC 4.6.1.1, 4.6.1.2
   GTP => Diphosphate + 3',5'-Cyclic GMP  (cytosol)

18. ADPribose diphosphatase, EC 3.6.1.13
   H2O + ADPribose => 2 H+ + AMP + alpha-D-Ribose 5-phosphate  (cytosol)

19. thymidine kinase (ATP_thymidine), EC 2.7.1.145, 2.7.1.21
   ATP + Thymidine => ADP + H+ + dTMP  (cytosol)

20. Nucleoside triphosphate pyrophosphorylase (itp), EC 3.6.1.-, 3.6.1.8, 3.6.1.9
   ITP + H2O => IMP + Diphosphate + H+  (cytosol)

21. ribonucleoside-diphosphate reductase (GDP), EC 1.17.4.1
   GDP + Reduced thioredoxin => H2O + dGDP + Oxidized thioredoxin  (cytosol)

22. nucleoside-diphosphate kinase (ATP_dGDP), EC 2.7.4.6
   ATP + dGDP <=> ADP + dGTP  (cytosol)

23. Nucleoside triphosphate tripolyhydrolase, EC 3.1.5.1
   H2O + dGTP => Inorganic triphosphate + Deoxyguanosine  (cytosol)

24. ribonucleoside-diphosphate reductase (ADP), EC 1.17.4.1
   ADP + Reduced thioredoxin => H2O + dADP + Oxidized thioredoxin  (cytosol)

25. nucleoside-diphosphate kinase (ATP_dADP), EC 2.7.4.6
   ATP + dADP <=> ADP + dATP  (cytosol)

26. cytidylate kinase (CMP), EC 2.7.4.14, 2.7.4.25
   ATP + CMP <=> ADP + CDP  (cytosol)

27. nucleoside-diphosphate kinase (ATP_CDP), EC 2.7.4.6
   ATP + CDP <=> ADP + CTP  (cytosol)

28. Nucleoside triphosphate pyrophosphorylase (ctp), EC 3.6.1.65, 3.6.1.8, 3.6.1.9
   H2O + CTP => H+ + Diphosphate + CMP  (cytosol)

29. pyruvate kinase(4), EC 2.7.1.40
   H+ + CDP + Phosphoenolpyruvate => Pyruvate + CTP  (cytosol)

30. ribonucleoside-diphosphate reductase (CDP), EC 1.17.4.1
   CDP + Reduced thioredoxin => H2O + dCDP + Oxidized thioredoxin  (cytosol)

31. nucleoside-diphosphate kinase (ATP_dCDP), EC 2.7.4.6
   ATP + dCDP <=> ADP + dCTP  (cytosol)

32. dCTP deaminase, EC 3.5.4.13
   H+ + H2O + dCTP => Ammonium + dUTP  (cytosol)

33. 5'-nucleotidase (CMP), EC 3.1.3.5, 3.1.3.91
   H2O + CMP => Phosphate + Cytidine  (cytosol)

34. adenylate kinase, EC 2.7.4.3
   ATP + AMP <=> 2 ADP  (cytosol)

35. Nucleoside triphosphate pyrophosphorylase (gtp), EC 3.6.1.-, 3.6.1.8, 3.6.1.9
   H2O + GTP => H+ + Diphosphate + GMP  (cytosol)

36. guanylate kinase (GMP_ATP), EC 2.7.4.8
   ATP + GMP <=> ADP + GDP  (cytosol)

37. adenylate cyclase, EC 4.6.1.1
   ATP => Diphosphate + 3',5'-Cyclic AMP, Adenosine 3[-,5[-cyclic monophosphate, Cyclic adenylic acid  (cytosol)

38. AMP nucleosidase, EC 3.2.2.4
   H2O + AMP => alpha-D-Ribose 5-phosphate + Adenine  (cytosol)

39. Cytosine deaminase, EC 3.5.4.1
   H+ + H2O + Cytosine => Ammonium + Uracil  (cytosol)

40. uracil phosphoribosyltransferase, EC 2.4.2.9
   5-Phospho-alpha-D-ribose 1-diphosphate + Uracil => Diphosphate + UMP  (cytosol)

Subsystem: Nucleotide Salvage Pathway